Cardiolipin Biosynthesis CL(i-12:0/i-13:0/18:2(9Z,11Z)/i-19:0) (SMP0051399, PW052307)

Organism: Homo sapiens
Category: Disease

Steps
1. NADH + Dihydroxyacetone phosphate + Hydrogen Ion => NAD + Glycerol 3-phosphate; catalyst: Glycerol-3-phosphate dehydrogenase [NAD(+)], cytoplasmic (GPD1)
2. Isododecanoyl-CoA + Glycerol 3-phosphate => Coenzyme A + LPA(i-12:0/0:0); catalyst: Glycerol-3-phosphate acyltransferase 1, mitochondrial (GPAM)
3. LPA(i-12:0/0:0) + Isotridecanoyl-CoA => PA(i-12:0/i-13:0) + Coenzyme A; catalyst: 1-acyl-sn-glycerol-3-phosphate acyltransferase epsilon (AGPAT5)
4. PA(i-12:0/i-13:0) + Cytidine triphosphate => Pyrophosphate + CDP-DG(i-12:0/i-13:0); catalyst: Phosphatidate cytidylyltransferase 2 (CDS2); EC 2.7.7.41
5. CDP-DG(i-12:0/i-13:0) + Glycerol 3-phosphate => Cytidine monophosphate + PGP(i-12:0/i-13:0); catalyst: CDP-diacylglycerol--glycerol-3-phosphate 3-phosphatidyltransferase, mitochondrial (PGS1); EC 2.7.8.5
6. Water + PGP(i-12:0/i-13:0) => PG(i-12:0/i-13:0) + Phosphate; catalyst: Phosphatidylglycerophosphatase and protein-tyrosine phosphatase 1 (PTPMT1)
7. PG(i-12:0/i-13:0) + CDP-DG(18:2(9Z,11Z)/i-19:0) => Cytidine monophosphate + CL(i-12:0/i-13:0/18:2(9Z,11Z)/i-19:0); catalyst: Cardiolipin synthase (CRLS1)

Linked pathways
Glycolysis via Dihydroxyacetone phosphate

Proteins
Phosphatidate cytidylyltransferase 2 (CDS2, O95674); Cardiolipin synthase (CRLS1, Q9UJA2); CDP-diacylglycerol--glycerol-3-phosphate 3-phosphatidyltransferase, mitochondrial (PGS1, Q32NB8); Glycerol-3-phosphate acyltransferase 1, mitochondrial (GPAM, Q9HCL2); Glycerol-3-phosphate dehydrogenase [NAD(+)], cytoplasmic (GPD1, P21695); Phosphatidylglycerophosphatase and protein-tyrosine phosphatase 1 (PTPMT1, Q8WUK0); 1-acyl-sn-glycerol-3-phosphate acyltransferase epsilon (AGPAT5, Q9NUQ2)

Metabolites
CDP-DG(18:2(9Z,11Z)/i-19:0); CDP-DG(i-12:0/i-13:0); CL(i-12:0/i-13:0/18:2(9Z,11Z)/i-19:0); Coenzyme A; Cytidine monophosphate; Cytidine triphosphate; Dihydroxyacetone phosphate; Glycerol 3-phosphate; Hydrogen Ion; Isododecanoyl-CoA; Isotridecanoyl-CoA; LPA(i-12:0/0:0); NAD; NADH; PA(i-12:0/i-13:0); PG(i-12:0/i-13:0); PGP(i-12:0/i-13:0); Phosphate; Pyrophosphate; Water

Description
Cardiolipin (CL) is an important component of the inner mitochondrial membrane where it constitutes about 20% of the total lipid composition. It is essential for the optimal function of numerous enzymes that are involved in mitochondrial energy metabolism. (Wikipedia) Cardiolipin biosynthesis occurs mainly in the mitochondria, but there also exists an alternative synthesis route for CDP-diacylglycerol that takes place in the endoplasmic reticulum. This second route may supplement this pathway. All membrane-localized enzymes are coloured dark green in the image. First, dihydroxyacetone phosphate (or glycerone phosphate) from glycolysis is used by the cytosolic enzyme glycerol-3-phosphate dehydrogenase [NAD(+)] to synthesize sn-glycerol 3-phosphate. Second, the mitochondrial outer membrane enzyme glycerol-3-phosphate acyltransferase esterifies an acyl-group to the sn-1 position of sn-glycerol 3-phosphate to form 1-acyl-sn-glycerol 3-phosphate (lysophosphatidic acid or LPA). Third, the enzyme 1-acyl-sn-glycerol-3-phosphate acyltransferase converts LPA into phosphatidic acid (PA or 1,2-diacyl-sn-glycerol 3-phosphate) by esterifying an acyl-group to the sn-2 position of the glycerol backbone. PA is then transferred to the inner mitochondrial membrane to continue cardiolipin synthesis. Fourth, magnesium-dependent phosphatidate cytidylyltransferase catalyzes the conversion of PA into CDP-diacylglycerol. Fifth, CDP-diacylglycerol--glycerol-3-phosphate 3-phosphatidyltransferase synthesizes phosphatidylglycerophosphate (PGP). Sixth, phosphatidylglycerophosphatase and protein-tyrosine phosphatase dephosphorylates PGP to form phosphatidylglycerol (PG). Last, cardiolipin synthase catalyzes the synthesis of cardiolipin by transferring a phosphatidyl group from a second CDP-diacylglycerol to PG. It requires a divalent metal cation cofactor. Newly synthesized cardiolipins undergo remodeling, a process carried out by the enzyme tafazzin. A mutated tafazzin gene disrupts this post-synthetic remodeling and causes Barth syndrome (BTHS), an X-linked human disease (PMID: 16973164). BTHS patients seem to lack acyl specificity and consequently, many potential cardiolipin species can exist (PMID: 16226238).

References
PMID 16678169, PMID 21173190, PMID 22409430, PMID 18238778, PMID 16460752, PMID 24549054, PMID 7772607, PMID 14702039, PMID 17974005